Ubiquinone and other terpenoid-quinone biosynthesis in Alkalilimnicola ehrlichei (strain MLHE-1)
Subsystem of Path2Models BMID000000140540, a genome-scale metabolic model of Alkalilimnicola ehrlichei (strain MLHE-1). It holds 22 reactions and 20 genes.
The model assigns no subsystems; reactions are grouped by the KEGG pathway of their KEGG reaction, so a group may be only a fragment of its pathway. Arrows are two-way because the pipeline did not curate directions.

reaction | equation | compartment | EC | gene rule | PMID
MNXR3953_i: S-adenosyl-L-methionine:3-(all-trans-octaprenyl)benzene-1,2-diol 2-O-methyltransferase | H(+) + 2-methoxy-6-(all-trans-octaprenyl)phenol + S-adenosyl-L-homocysteine ⇌ S-adenosyl-L-methionine + 3-(all-trans-octaprenyl)benzene-1,2-diol | intracellular | 2.1.1.222, 2.1.1.64 | Mlg_0910 or MetaCyc_GHAX_939_MONOMER | -
MNXR15867_i: R04987 | 3-(all-trans-octaprenyl)benzene-1,2-diol + H2O + NADP(+) ⇌ H(+) + 2-octaprenylphenol + dioxygen + NADPH | intracellular | 1.14.13.- | Mlg_0071 or MetaCyc_GHAX_71_MONOMER | -
MNXR3978_i: 3-octaprenyl-4-hydroxybenzoate carboxy-lyase | H(+) + 4-hydroxy-3-octaprenylbenzoate ⇌ CO(2) + 2-octaprenylphenol | intracellular | 4.1.1.- | Mlg_0603 or Mlg_2531 or MetaCyc_GHAX_627_MONOMER or MetaCyc_GHAX_2584_MONOMER | -
MNXR59754_i: 4-hydroxy-3-polyprenylbenzoate carboxy-lyase | H(+) + 4-Hydroxy-3-polyprenylbenzoate ⇌ CO(2) + 2-Polyprenylphenol | intracellular | 4.1.1.- | Mlg_0603 or Mlg_2531 | -
MNXR18370_i: 2-polyprenylphenol,NADPH:oxygen oxidoreductase (6-hydroxylating) | H2O + NADP(+) + 2-Polyprenyl-6-hydroxyphenol ⇌ H(+) + dioxygen + 2-Polyprenylphenol + NADPH | intracellular | - | Mlg_0071 | -
MNXR18374_i: R08773 | H2O + 2-Polyprenyl-6-methoxy-1,4-benzoquinone ⇌ dioxygen + 2-Polyprenyl-6-methoxyphenol | intracellular | 1.14.13.- | Mlg_2543 | -
MNXR18371_i: S-adenosyl-L-methionine:3-polyprenylcatechol 1-O-methyltransferase | H(+) + S-adenosyl-L-homocysteine + 2-Polyprenyl-6-methoxyphenol ⇌ S-adenosyl-L-methionine + 2-Polyprenyl-6-hydroxyphenol | intracellular | 2.1.1.222 | Mlg_0910 | -
MNXR60921_i: R08781 | S-adenosyl-L-homocysteine + Ubiquinone ⇌ S-adenosyl-L-methionine + 2-Polyprenyl-3-methyl-5-hydroxy-6-methoxy-1,4-benzoquinone | intracellular | 2.1.1.114, 2.1.1.64 | Mlg_0910 | -
MNXR60918_i: R08775 | H2O + NADP(+) + 2-Polyprenyl-3-methyl-5-hydroxy-6-methoxy-1,4-benzoquinone ⇌ H(+) + dioxygen + NADPH + 2-Polyprenyl-3-methyl-6-methoxy-1,4-benzoquinone | intracellular | 1.14.13.- | Mlg_0232 or Mlg_2544 | -
MNXR60917_i: R08774 | S-adenosyl-L-homocysteine + 2-Polyprenyl-3-methyl-6-methoxy-1,4-benzoquinone ⇌ S-adenosyl-L-methionine + 2-Polyprenyl-6-methoxy-1,4-benzoquinone | intracellular | 2.1.1.201 | Mlg_0069 | -
MNXR59897_i: R05614 | H(+) + S-adenosyl-L-homocysteine + Ubiquinone-8 ⇌ S-adenosyl-L-methionine + 5-hydroxy-6-methoxy-3-methyl-2-octaprenyl-1,4-benzoquinone | intracellular | 2.1.1.64 | Mlg_0910 | -
MNXR60025_i: 2-Octaprenyl-3-methyl-6-methoxy-1,4-benzoquinone ,NADPH2:oxygen oxidoreductase | H2O + NADP(+) + 5-hydroxy-6-methoxy-3-methyl-2-octaprenyl-1,4-benzoquinone ⇌ H(+) + dioxygen + NADPH + 2-Octaprenyl-3-methyl-6-methoxy-1,4-benzoquinone | intracellular | 1.14.13.- | Mlg_0232 or Mlg_2544 | -
MNXR56039_i: methyltransferase | H(+) + S-adenosyl-L-homocysteine + 2-Octaprenyl-3-methyl-6-methoxy-1,4-benzoquinone ⇌ S-adenosyl-L-methionine + 6-methoxy-2-octaprenyl-1,4-benzoquinone | intracellular | 2.1.1.163, 2.1.1.201 | Mlg_0069 | -
MNXR36135_i: R04989 | 2-methoxy-6-(all-trans-octaprenyl)phenol + dioxygen + NADPH ⇌ 6-methoxy-2-octaprenyl-1,4-benzoquinone + H2O + NADP(+) | intracellular | 1.14.13.- | Mlg_2543 | -
MNXR60302_i: R06859 | H(+) + Phylloquinone + S-adenosyl-L-homocysteine ⇌ S-adenosyl-L-methionine + demethylphylloquinone | intracellular | 2.1.1.163 | Mlg_0069 | -
MNXR60301_i: R06858 | 1,4-dihydroxy-2-naphthoate + Phytyl diphosphate ⇌ diphosphate(3-) + CO(2) + demethylphylloquinone | intracellular | 2.5.1.- | Mlg_1759 | -
MNXR59899_i: all-trans-polyprenyl diphosphate:1,4-dihydroxy-2-naphthoate polyprenyltransferase | 1,4-dihydroxy-2-naphthoate + all-trans-Octaprenyl diphosphate ⇌ diphosphate(3-) + CO(2) + 2-Demethylmenaquinone | intracellular | 2.5.1.74 | Mlg_1759 | -
MNXR59755_i: S-adenosyl-L-methione:demethylmenaquinone methyltransferase | H(+) + S-adenosyl-L-homocysteine + Menaquinone ⇌ S-adenosyl-L-methionine + 2-Demethylmenaquinone | intracellular | 2.1.1.163 | Mlg_0069 | -
MNXR59756_i: Polyisopentenylpyrolinate:4-hydroxybenzoate nonaprenyltransferase | H(+) + diphosphate(3-) + 4-Hydroxy-3-polyprenylbenzoate ⇌ 4-hydroxybenzoate + all-trans-Polyprenyl diphosphate | intracellular | 2.5.1.-, 2.5.1.39 | Mlg_2438 | -
MNXR1161_i: chorismate pyruvate-lyase (4-hydroxybenzoate-forming) | 4-hydroxybenzoate + pyruvate ⇌ chorismate(2-) | intracellular | 4.1.3.40 | Mlg_2439 or MetaCyc_GHAX_2491_MONOMER | -
MNXR55621_i: all-trans-octaprenyl-diphosphate:4-hydroxybenzoate 3-octaprenyltransferase | 4-hydroxybenzoate + all-trans-Octaprenyl diphosphate ⇌ diphosphate(3-) + 4-hydroxy-3-octaprenylbenzoate | intracellular | 2.5.1.-, 2.5.1.39 | Mlg_2438 or MetaCyc_GHAX_2490_MONOMER | -
MNXR32524_i: L-tyrosine:2-oxoglutarate aminotransferase | 2-oxoglutarate + L-tyrosine zwitterion ⇌ 3-(4-hydroxyphenyl)pyruvate + L-glutamate | intracellular | 2.6.1.1, 2.6.1.5, 2.6.1.57, 2.6.1.9 | Mlg_1087 or Mlg_0927 or Mlg_2214 | -

Genes: Mlg_0910, MetaCyc_GHAX_939_MONOMER, Mlg_0071, MetaCyc_GHAX_71_MONOMER, Mlg_0603, Mlg_2531, MetaCyc_GHAX_627_MONOMER, MetaCyc_GHAX_2584_MONOMER, Mlg_2439, MetaCyc_GHAX_2491_MONOMER, Mlg_2438, MetaCyc_GHAX_2490_MONOMER, Mlg_0069, Mlg_1759, Mlg_2543, Mlg_0232, Mlg_2544, Mlg_1087, Mlg_0927, Mlg_2214